# Cardiolipin Biosynthesis CL(13:0/14:0/i-17:0/21:0) (SMP0666485)

Organism: Rattus norvegicus
Category: Metabolite Pathway / Metabolic
Propagated by homology from SMP0225798

## Description
Cardiolipin (CL) is an important component of the inner mitochondrial membrane where it constitutes about 20% of the total lipid composition. It is essential for the optimal function of numerous enzymes that are involved in mitochondrial energy metabolism (Wikipedia). Cardiolipin biosynthesis occurs mainly in the mitochondria, but there also exists an alternative synthesis route for CDP-diacylglycerol that takes place in the endoplasmic reticulum. This second route may supplement this pathway. All membrane-localized enzymes are coloured dark green in the image. First, dihydroxyacetone phosphate (or glycerone phosphate) from glycolysis is used by the cytosolic enzyme glycerol-3-phosphate dehydrogenase [NAD(+)] to synthesize sn-glycerol 3-phosphate. Second, the mitochondrial outer membrane enzyme glycerol-3-phosphate acyltransferase esterifies an acyl-group to the sn-1 position of sn-glycerol 3-phosphate to form 1-acyl-sn-glycerol 3-phosphate (lysophosphatidic acid or LPA). Third, the enzyme 1-acyl-sn-glycerol-3-phosphate acyltransferase converts LPA into phosphatidic acid (PA or 1,2-diacyl-sn-glycerol 3-phosphate) by esterifying an acyl-group to the sn-2 position of the glycerol backbone. PA is then transferred to the inner mitochondrial membrane to continue cardiolipin synthesis. Fourth, magnesium-dependent phosphatidate cytidylyltransferase catalyzes the conversion of PA into CDP-diacylglycerol. Fifth, CDP-diacylglycerol--glycerol-3-phosphate 3-phosphatidyltransferase synthesizes phosphatidylglycerophosphate (PGP). Sixth, phosphatidylglycerophosphatase and protein-tyrosine phosphatase dephosphorylates PGP to form phosphatidylglycerol (PG). Last, cardiolipin synthase catalyzes the synthesis of cardiolipin by transferring a phosphatidyl group from a second CDP-diacylglycerol to PG. It requires a divalent metal cation cofactor.

## References
PMID 15057822, PMID 22673903, PMID 15489334, PMID 15632090